Fatty acid synthesis in Propionibacterium acidifaciens DSM 21887
Subsystem of AGORA2 Propionibacterium acidifaciens DSM 21887, a genome-scale metabolic model of Propionibacterium acidifaciens DSM 21887, version 2.01. It holds 118 reactions and 27 genes.
Reactions are grouped by the subsystem they have in other AGORA2 strains.

1. 2-methylpropionyl-ACPmalonyl-[acyl-carrier-protein] C-acyltransferase (decarboxylating), EC 2.3.1.41
   2-methylpropionyl-ACP,isobutyryl-ACP + H+ + Malonyl-[acyl-carrier protein] => 4-methyl-3-oxo-pentanoyl-ACP + acyl carrier protein + CO2  (cytoplasm)
   Genes: (K336_RS15765 or K336_RS17390 or K336_RS0109625 or K336_RS17395 or K336_RS0100115) and K336_RS0100125

2. 4-methyl-3-oxo-pentanoyl-ACPNADP+ oxidoreductase, EC 1.1.1.100
   4-methyl-3-oxo-pentanoyl-ACP + H+ + NADPH <=> 4-methyl-3-hydroxy-pentanoyl-ACP + NADP+  (cytoplasm)
   Genes: K336_RS0109585 or K336_RS0107910 or K336_RS0109590 or K336_RS0105465 or K336_RS0111500 or K336_RS18075 or K336_RS18025 or K336_RS0102600 or K336_RS0107905

3. 3-methylbutanoyl-ACPmalonyl-[acyl-carrier-protein] C-acyltransferase (decarboxylating), EC 2.3.1.41
   3-methylbutanoyl-ACP,isovaleryl-ACP + H+ + Malonyl-[acyl-carrier protein] => 5-methyl-3-oxo-hexanoyl-ACP + acyl carrier protein + CO2  (cytoplasm)
   Genes: (K336_RS0100115 or K336_RS0109625 or K336_RS17395 or K336_RS17390 or K336_RS15765) and K336_RS0100125

4. 5-methyl-3-oxo-hexanoyl-ACPNADP+ oxidoreductase, EC 1.1.1.100
   5-methyl-3-oxo-hexanoyl-ACP + H+ + NADPH <=> 5-methyl-3-hydroxy-hexanoyl-ACP + NADP+  (cytoplasm)
   Genes: K336_RS0105465 or K336_RS0109590 or K336_RS0107910 or K336_RS0109585 or K336_RS0107905 or K336_RS0102600 or K336_RS18025 or K336_RS18075 or K336_RS0111500

5. 5-methyl-3-hydroxy-hexanoyl-ACP hydro-lyase, EC 4.2.1.59
   5-methyl-3-hydroxy-hexanoyl-ACP => 5-methyl-trans-hex-2-enoyl-ACP + H2O  (cytoplasm)

6. 5-methyl-trans-hex-2-enoyl-ACPNAD+ oxidoreductase (A-specific), EC 1.3.1.9
   5-methyl-trans-hex-2-enoyl-ACP + H+ + NADH => 5-methyl-hexanoyl-ACP + NAD+  (cytoplasm)
   Genes: K336_RS0107915

7. 5-methyl-hexanoyl-ACPmalonyl-[acyl-carrier-protein] C-acyltransferase (decarboxylating), EC 2.3.1.41
   5-methyl-hexanoyl-ACP + H+ + Malonyl-[acyl-carrier protein] => 7-methyl-3-oxo-octanoyl-ACP + acyl carrier protein + CO2  (cytoplasm)
   Genes: K336_RS0100125 and (K336_RS0100115 or K336_RS0109625 or K336_RS17395 or K336_RS17390 or K336_RS15765)

8. 7-methyl-3-oxo-octanoyl-ACPNADP+ oxidoreductase, EC 1.1.1.100
   7-methyl-3-oxo-octanoyl-ACP + H+ + NADPH <=> 7-methyl-3-hydroxy-octanoyl-ACP + NADP+  (cytoplasm)
   Genes: K336_RS18075 or K336_RS18025 or K336_RS0107905 or K336_RS0102600 or K336_RS0111500 or K336_RS0109590 or K336_RS0105465 or K336_RS0109585 or K336_RS0107910

9. 7-methyl-3-hydroxy-octanoyl-ACP hydro-lyase, EC 4.2.1.59
   7-methyl-3-hydroxy-octanoyl-ACP => 7-methyl-trans-oct-2-enoyl-ACP + H2O  (cytoplasm)

10. 7-methyl-trans-oct-2-enoyl-ACPNAD+ oxidoreductase (A-specific), EC 1.3.1.9
   7-methyl-trans-oct-2-enoyl-ACP + H+ + NADH => 7-methyl-octanoyl-ACP + NAD+  (cytoplasm)
   Genes: K336_RS0107915

11. 7-methyl-octanoyl-ACPmalonyl-[acyl-carrier-protein] C-acyltransferase (decarboxylating), EC 2.3.1.41
   7-methyl-octanoyl-ACP + H+ + Malonyl-[acyl-carrier protein] => 9-methyl-3-oxo-decanoyl-ACP + acyl carrier protein + CO2  (cytoplasm)
   Genes: K336_RS0100125 and (K336_RS15765 or K336_RS17390 or K336_RS0109625 or K336_RS17395 or K336_RS0100115)

12. 9-methyl-3-oxo-decanoyl-ACPNADP+ oxidoreductase, EC 1.1.1.100
   9-methyl-3-oxo-decanoyl-ACP + H+ + NADPH <=> 9-methyl-3-hydroxy-decanoyl-ACP + NADP+  (cytoplasm)
   Genes: K336_RS0111500 or K336_RS18075 or K336_RS18025 or K336_RS0107905 or K336_RS0102600 or K336_RS0109585 or K336_RS0107910 or K336_RS0109590 or K336_RS0105465

13. 9-methyl-3-hydroxy-decanoyl-ACP hydro-lyase, EC 4.2.1.59
   9-methyl-3-hydroxy-decanoyl-ACP => 9-methyl-trans-dec-2-enoyl-ACP + H2O  (cytoplasm)

14. 9-methyl-trans-dec-2-enoyl-ACPNAD+ oxidoreductase (A-specific), EC 1.3.1.9
   9-methyl-trans-dec-2-enoyl-ACP + H+ + NADH => 9-methyl-decanoyl-ACP + NAD+  (cytoplasm)
   Genes: K336_RS0107915

15. 9-methyl-decanoyl-ACPmalonyl-[acyl-carrier-protein] C-acyltransferase (decarboxylating), EC 2.3.1.41
   9-methyl-decanoyl-ACP + H+ + Malonyl-[acyl-carrier protein] => 11-methyl-3-oxo-dodecanoyl-ACP + acyl carrier protein + CO2  (cytoplasm)
   Genes: (K336_RS17395 or K336_RS0109625 or K336_RS0100115 or K336_RS15765 or K336_RS17390) and K336_RS0100125

16. 11-methyl-3-oxo-dodecanoyl-ACPNADP+ oxidoreductase, EC 1.1.1.100
   11-methyl-3-oxo-dodecanoyl-ACP + H+ + NADPH <=> 11-methyl-3-hydroxy-dodecanoyl-ACP + NADP+  (cytoplasm)
   Genes: K336_RS0105465 or K336_RS0109590 or K336_RS0107910 or K336_RS0109585 or K336_RS18025 or K336_RS0102600 or K336_RS0107905 or K336_RS18075 or K336_RS0111500

17. 11-methyl-3-hydroxy-dodecanoyl-ACP hydro-lyase, EC 4.2.1.59
   11-methyl-3-hydroxy-dodecanoyl-ACP => 11-methyl-trans-dodec-2-enoyl-ACP + H2O  (cytoplasm)

18. 11-methyl-trans-dodec-2-enoyl-ACPNAD+ oxidoreductase (A-specific), EC 1.3.1.9
   11-methyl-trans-dodec-2-enoyl-ACP + H+ + NADH => 11-methyl-dodecanoyl-ACP + NAD+  (cytoplasm)
   Genes: K336_RS0107915

19. 11-methyl-dodecanoyl-ACPmalonyl-[acyl-carrier-protein] C-acyltransferase (decarboxylating), EC 2.3.1.41
   11-methyl-dodecanoyl-ACP + H+ + Malonyl-[acyl-carrier protein] => 13-methyl-3-oxo-tetra-decanoyl-ACP + acyl carrier protein + CO2  (cytoplasm)
   Genes: (K336_RS17390 or K336_RS15765 or K336_RS0100115 or K336_RS17395 or K336_RS0109625) and K336_RS0100125

20. 13-methyl-3-oxo-tetra-decanoyl-ACPNADP+ oxidoreductase, EC 1.1.1.100
   13-methyl-3-oxo-tetra-decanoyl-ACP + H+ + NADPH <=> 13-methyl-3-hydroxy-tetra-decanoyl-ACP + NADP+  (cytoplasm)
   Genes: K336_RS18025 or K336_RS0107905 or K336_RS0102600 or K336_RS18075 or K336_RS0111500 or K336_RS0105465 or K336_RS0109590 or K336_RS0107910 or K336_RS0109585

21. 13-methyl-3-hydroxy-tetra-decanoyl-ACP hydro-lyase, EC 4.2.1.59
   13-methyl-3-hydroxy-tetra-decanoyl-ACP => 13-methyl-trans-tetra-dec-2-enoyl-ACP + H2O  (cytoplasm)

22. 13-methyl-trans-tetra-dec-2-enoyl-ACPNAD+ oxidoreductase (A-specific), EC 1.3.1.9
   13-methyl-trans-tetra-dec-2-enoyl-ACP + H+ + NADH => 13-methyl-tetra-decanoyl-ACP + NAD+  (cytoplasm)
   Genes: K336_RS0107915

23. 13-methyl-tetra-decanoyl-ACPmalonyl-[acyl-carrier-protein] C-acyltransferase (decarboxylating), EC 2.3.1.41
   13-methyl-tetra-decanoyl-ACP + H+ + Malonyl-[acyl-carrier protein] => 15-methyl-3-oxo-hexa-decanoyl-ACP + acyl carrier protein + CO2  (cytoplasm)
   Genes: (K336_RS17390 or K336_RS15765 or K336_RS0100115 or K336_RS17395 or K336_RS0109625) and K336_RS0100125

24. 15-methyl-3-oxo-hexa-decanoyl-ACPNADP+ oxidoreductase, EC 1.1.1.100
   15-methyl-3-oxo-hexa-decanoyl-ACP + H+ + NADPH <=> 15-methyl-3-hydroxy-hexa-decanoyl-ACP + NADP+  (cytoplasm)
   Genes: K336_RS0109585 or K336_RS0107910 or K336_RS0109590 or K336_RS0105465 or K336_RS0111500 or K336_RS18075 or K336_RS18025 or K336_RS0107905 or K336_RS0102600

25. 15-methyl-3-hydroxy-hexa-decanoyl-ACP hydro-lyase, EC 4.2.1.59
   15-methyl-3-hydroxy-hexa-decanoyl-ACP => 15-methyl-trans-hexa-dec-2-enoyl-ACP + H2O  (cytoplasm)

26. 15-methyl-trans-hexa-dec-2-enoyl-ACPNAD+ oxidoreductase (A-specific), EC 1.3.1.9
   15-methyl-trans-hexa-dec-2-enoyl-ACP + H+ + NADH => 15-methyl-hexa-decanoyl-ACP + NAD+  (cytoplasm)
   Genes: K336_RS0107915

27. 4-methyl-3-oxo-hexanoyl-ACPmalonyl-[acyl-carrier-protein] C-acyltransferase (decarboxylating), EC 2.3.1.41
   2-methylbutanoyl-ACP,2-methylbutyryl-ACP + H+ + Malonyl-[acyl-carrier protein] => 4-methyl-3-oxo-hexanoyl-ACP + acyl carrier protein + CO2  (cytoplasm)
   Genes: K336_RS0100125 and (K336_RS0100115 or K336_RS0109625 or K336_RS17395 or K336_RS17390 or K336_RS15765)

28. 4-methyl-3-oxo-hexanoyl-ACPNADP+ oxidoreductase, EC 1.1.1.100
   4-methyl-3-oxo-hexanoyl-ACP + H+ + NADPH <=> 4-methyl-3-hydroxy-hexanoyl-ACP + NADP+  (cytoplasm)
   Genes: K336_RS0107910 or K336_RS0109585 or K336_RS0105465 or K336_RS0109590 or K336_RS0111500 or K336_RS18025 or K336_RS0107905 or K336_RS0102600 or K336_RS18075

29. 4-methyl-3-hydroxy-hexanoyl-ACP hydro-lyase, EC 4.2.1.59
   4-methyl-3-hydroxy-hexanoyl-ACP => 4-methyl-trans-hex-2-enoyl-ACP + H2O  (cytoplasm)

30. 4-methyl-trans-hex-2-enoyl-ACPNAD+ oxidoreductase (A-specific), EC 1.3.1.9
   4-methyl-trans-hex-2-enoyl-ACP + H+ + NADH => 4-methyl-hexanoyl-ACP + NAD+  (cytoplasm)
   Genes: K336_RS0107915

31. 4-methyl-hexanoyl-ACPmalonyl-[acyl-carrier-protein] C-acyltransferase (decarboxylating), EC 2.3.1.41
   4-methyl-hexanoyl-ACP + H+ + Malonyl-[acyl-carrier protein] => 6-methyl-3-oxo-octanoyl-ACP + acyl carrier protein + CO2  (cytoplasm)
   Genes: K336_RS0100125 and (K336_RS17390 or K336_RS15765 or K336_RS0100115 or K336_RS0109625 or K336_RS17395)

32. 6-methyl-3-oxo-octanoyl-ACPNADP+ oxidoreductase, EC 1.1.1.100
   6-methyl-3-oxo-octanoyl-ACP + H+ + NADPH <=> 6-methyl-3-hydroxy-octanoyl-ACP + NADP+  (cytoplasm)
   Genes: K336_RS0111500 or K336_RS0102600 or K336_RS0107905 or K336_RS18025 or K336_RS18075 or K336_RS0107910 or K336_RS0109585 or K336_RS0105465 or K336_RS0109590

33. 6-methyl-3-hydroxy-octanoyl-ACP hydro-lyase, EC 4.2.1.59
   6-methyl-3-hydroxy-octanoyl-ACP => 6-methyl-trans-oct-2-enoyl-ACP + H2O  (cytoplasm)

34. 6-methyl-trans-oct-2-enoyl-ACPNAD+ oxidoreductase (A-specific), EC 1.3.1.9
   6-methyl-trans-oct-2-enoyl-ACP + H+ + NADH => 6-methyl-octanoyl-ACP + NAD+  (cytoplasm)
   Genes: K336_RS0107915

35. 6-methyl-octanoyl-ACPmalonyl-[acyl-carrier-protein] C-acyltransferase (decarboxylating), EC 2.3.1.41
   6-methyl-octanoyl-ACP + H+ + Malonyl-[acyl-carrier protein] => 8-methyl-3-oxo-decanoyl-ACP + acyl carrier protein + CO2  (cytoplasm)
   Genes: K336_RS0100125 and (K336_RS15765 or K336_RS17390 or K336_RS0109625 or K336_RS17395 or K336_RS0100115)

36. 8-methyl-3-oxo-decanoyl-ACPNADP+ oxidoreductase, EC 1.1.1.100
   8-methyl-3-oxo-decanoyl-ACP + H+ + NADPH <=> 8-methyl-3-hydroxy-decanoyl-ACP + NADP+  (cytoplasm)
   Genes: K336_RS0105465 or K336_RS0109590 or K336_RS0107910 or K336_RS0109585 or K336_RS0107905 or K336_RS0102600 or K336_RS18025 or K336_RS18075 or K336_RS0111500

37. 8-methyl-3-hydroxy-decanoyl-ACP hydro-lyase, EC 4.2.1.59
   8-methyl-3-hydroxy-decanoyl-ACP => 8-methyl-trans-dec-2-enoyl-ACP + H2O  (cytoplasm)

38. 8-methyl-trans-dec-2-enoyl-ACPNAD+ oxidoreductase (A-specific), EC 1.3.1.9
   8-methyl-trans-dec-2-enoyl-ACP + H+ + NADH => 8-methyl-decanoyl-ACP + NAD+  (cytoplasm)
   Genes: K336_RS0107915

39. 8-methyl-decanoyl-ACPmalonyl-[acyl-carrier-protein] C-acyltransferase (decarboxylating), EC 2.3.1.41
   8-methyl-decanoyl-ACP + H+ + Malonyl-[acyl-carrier protein] => 10-methyl-3-oxo-dodecanoyl-ACP + acyl carrier protein + CO2  (cytoplasm)
   Genes: (K336_RS0100115 or K336_RS17395 or K336_RS0109625 or K336_RS17390 or K336_RS15765) and K336_RS0100125

40. 10-methyl-3-oxo-dodecanoyl-ACPNADP+ oxidoreductase, EC 1.1.1.100
   10-methyl-3-oxo-dodecanoyl-ACP + H+ + NADPH <=> 10-methyl-3-hydroxy-dodecanoyl-ACP + NADP+  (cytoplasm)
   Genes: K336_RS0109585 or K336_RS0107910 or K336_RS0109590 or K336_RS0105465 or K336_RS0111500 or K336_RS18075 or K336_RS18025 or K336_RS0107905 or K336_RS0102600

41. 10-methyl-3-hydroxy-dodecanoyl-ACP hydro-lyase, EC 4.2.1.59
   10-methyl-3-hydroxy-dodecanoyl-ACP => 10-methyl-trans-dodec-2-enoyl-ACP + H2O  (cytoplasm)

42. 10-methyl-trans-dodec-2-enoyl-ACPNAD+ oxidoreductase (A-specific), EC 1.3.1.9
   10-methyl-trans-dodec-2-enoyl-ACP + H+ + NADH => 10-methyl-dodecanoyl-ACP + NAD+  (cytoplasm)
   Genes: K336_RS0107915

43. 10-methyl-dodecanoyl-ACPmalonyl-[acyl-carrier-protein] C-acyltransferase (decarboxylating), EC 2.3.1.41
   10-methyl-dodecanoyl-ACP + H+ + Malonyl-[acyl-carrier protein] => 12-methyl-3-oxo-tetra-decanoyl-ACP + acyl carrier protein + CO2  (cytoplasm)
   Genes: K336_RS0100125 and (K336_RS17390 or K336_RS15765 or K336_RS0100115 or K336_RS0109625 or K336_RS17395)

44. 12-methyl-3-oxo-tetra-decanoyl-ACPNADP+ oxidoreductase, EC 1.1.1.100
   12-methyl-3-oxo-tetra-decanoyl-ACP + H+ + NADPH <=> 12-methyl-3-hydroxy-tetra-decanoyl-ACP + NADP+  (cytoplasm)
   Genes: K336_RS0107905 or K336_RS0102600 or K336_RS18025 or K336_RS18075 or K336_RS0111500 or K336_RS0105465 or K336_RS0109590 or K336_RS0107910 or K336_RS0109585

45. 12-methyl-3-hydroxy-tetra-decanoyl-ACP hydro-lyase, EC 4.2.1.59
   12-methyl-3-hydroxy-tetra-decanoyl-ACP => 12-methyl-trans-tetra-dec-2-enoyl-ACP + H2O  (cytoplasm)

46. 12-methyl-trans-tetra-dec-2-enoyl-ACPNAD+ oxidoreductase (A-specific), EC 1.3.1.9
   12-methyl-trans-tetra-dec-2-enoyl-ACP + H+ + NADH => 12-methyl-tetra-decanoyl-ACP + NAD+  (cytoplasm)
   Genes: K336_RS0107915

47. 12-methyl-tetra-decanoyl-ACPmalonyl-[acyl-carrier-protein] C-acyltransferase (decarboxylating), EC 2.3.1.41
   12-methyl-tetra-decanoyl-ACP + H+ + Malonyl-[acyl-carrier protein] => 14-methyl-3-oxo-hexa-decanoyl-ACP + acyl carrier protein + CO2  (cytoplasm)
   Genes: (K336_RS0100115 or K336_RS0109625 or K336_RS17395 or K336_RS17390 or K336_RS15765) and K336_RS0100125

48. 14-methyl-3-oxo-hexa-decanoyl-ACPNADP+ oxidoreductase, EC 1.1.1.100
   14-methyl-3-oxo-hexa-decanoyl-ACP + H+ + NADPH <=> 14-methyl-3-hydroxy-hexa-decanoyl-ACP + NADP+  (cytoplasm)
   Genes: K336_RS0109585 or K336_RS0107910 or K336_RS0109590 or K336_RS0105465 or K336_RS0111500 or K336_RS18075 or K336_RS18025 or K336_RS0107905 or K336_RS0102600

49. 14-methyl-3-hydroxy-hexa-decanoyl-ACP hydro-lyase, EC 4.2.1.59
   14-methyl-3-hydroxy-hexa-decanoyl-ACP => 14-methyl-trans-hexa-dec-2-enoyl-ACP + H2O  (cytoplasm)

50. 14-methyl-trans-hexa-dec-2-enoyl-ACPNAD+ oxidoreductase (A-specific), EC 1.3.1.9
   14-methyl-trans-hexa-dec-2-enoyl-ACP + H+ + NADH => 14-methyl-hexa-decanoyl-ACP + NAD+  (cytoplasm)
   Genes: K336_RS0107915

51. enoyl-[acyl-carrier-protein] reductase (NADH) (n-C10:0), EC 1.3.1.9
   H+ + NADH + trans-Dec-2-enoyl-[acyl-carrier protein] => Decanoyl-ACP (n-C10:0ACP) + NAD+  (cytoplasm)
   Genes: K336_RS0107915

52. 3-oxoacyl-[acyl-carrier-protein] synthase (n-C12:0), EC 2.3.1.41
   Decanoyl-ACP (n-C10:0ACP) + H+ + Malonyl-[acyl-carrier protein] => 3-Oxododecanoyl-[acyl-carrier protein] + acyl carrier protein + CO2  (cytoplasm)
   Genes: (K336_RS0100125 and (K336_RS15765 or K336_RS17390 or K336_RS17395 or K336_RS0109625 or K336_RS0100115)) or K336_RS0109435

53. 3-oxoacyl-[acyl-carrier-protein] reductase (n-C12:0), EC 1.1.1.100
   3-Oxododecanoyl-[acyl-carrier protein] + H+ + NADPH <=> (R)-3-Hydroxydodecanoyl-[acyl-carrier protein] + NADP+  (cytoplasm)
   Genes: K336_RS0109585 or K336_RS0107910 or K336_RS0109590 or K336_RS0105465 or K336_RS0111500 or K336_RS18075 or K336_RS18025 or K336_RS0107905 or K336_RS0102600

54. 10-methyl-trans-undec-2-enoyl-ACPNAD+ oxidoreductase (A-specific), EC 1.3.1.9
   10-methyl-trans-undec-2-enoyl-ACP + H+ + NADH => 10-methyl-undecanoyl-ACP + NAD+  (cytoplasm)
   Genes: K336_RS0107915

55. 10-methyl-undecanoyl-ACPmalonyl-[acyl-carrier-protein] C-acyltransferase (decarboxylating), EC 2.3.1.41
   10-methyl-undecanoyl-ACP + H+ + Malonyl-[acyl-carrier protein] => 12-methyl-3-oxo-tridecanoyl-ACP + acyl carrier protein + CO2  (cytoplasm)
   Genes: K336_RS0100125 and (K336_RS0100115 or K336_RS17395 or K336_RS0109625 or K336_RS17390 or K336_RS15765)

56. 12-methyl-3-oxo-tridecanoyl-ACPNADP+ oxidoreductase, EC 1.1.1.100
   12-methyl-3-oxo-tridecanoyl-ACP + H+ + NADPH <=> 12-methyl-3-hydroxy-tridecanoyl-ACP + NADP+  (cytoplasm)
   Genes: K336_RS0109585 or K336_RS0107910 or K336_RS0109590 or K336_RS0105465 or K336_RS0111500 or K336_RS18075 or K336_RS18025 or K336_RS0102600 or K336_RS0107905

57. enoyl-[acyl-carrier-protein] reductase (NADH) (n-C12:0), EC 1.3.1.9
   H+ + NADH + trans-Dodec-2-enoyl-[acyl-carrier protein] => Dodecanoyl-ACP (n-C12:0ACP) + NAD+  (cytoplasm)
   Genes: K336_RS0107915

58. 3-oxoacyl-[acyl-carrier-protein] synthase (n-C14:0), EC 2.3.1.41
   Dodecanoyl-ACP (n-C12:0ACP) + H+ + Malonyl-[acyl-carrier protein] => 3-Oxotetradecanoyl-[acyl-carrier protein] + acyl carrier protein + CO2  (cytoplasm)
   Genes: (K336_RS0100125 and (K336_RS15765 or K336_RS17390 or K336_RS17395 or K336_RS0109625 or K336_RS0100115)) or K336_RS0109435

59. 3-oxoacyl-[acyl-carrier-protein] reductase (n-C14:0), EC 1.1.1.100
   3-Oxotetradecanoyl-[acyl-carrier protein] + H+ + NADPH <=> (R)-3-Hydroxytetradecanoyl-[acyl-carrier protein] + NADP+  (cytoplasm)
   Genes: K336_RS0102600 or K336_RS0107905 or K336_RS18025 or K336_RS18075 or K336_RS0111500 or K336_RS0105465 or K336_RS0109590 or K336_RS0107910 or K336_RS0109585

60. 12-methyl-trans-tridec-2-enoyl-ACPNAD+ oxidoreductase (A-specific), EC 1.3.1.9
   12-methyl-trans-tridec-2-enoyl-ACP + H+ + NADH => 12-methyl-tridecanoyl-ACP + NAD+  (cytoplasm)
   Genes: K336_RS0107915

61. 12-methyl-tridecanoyl-ACPmalonyl-[acyl-carrier-protein] C-acyltransferase (decarboxylating), EC 2.3.1.41
   12-methyl-tridecanoyl-ACP + H+ + Malonyl-[acyl-carrier protein] => 14-methyl-3-oxo-pentadecanoyl-ACP + acyl carrier protein + CO2  (cytoplasm)
   Genes: (K336_RS15765 or K336_RS17390 or K336_RS0109625 or K336_RS17395 or K336_RS0100115) and K336_RS0100125

62. 14-methyl-3-oxo-pentadecanoyl-ACPNADP+ oxidoreductase, EC 1.1.1.100
   14-methyl-3-oxo-pentadecanoyl-ACP + H+ + NADPH <=> 14-methyl-3-hydroxy-pentadecanoyl-ACP + NADP+  (cytoplasm)
   Genes: K336_RS0111500 or K336_RS18025 or K336_RS0107905 or K336_RS0102600 or K336_RS18075 or K336_RS0107910 or K336_RS0109585 or K336_RS0105465 or K336_RS0109590

63. enoyl-[acyl-carrier-protein] reductase (NADH) (n-C14:0), EC 1.3.1.9
   H+ + NADH + trans-Tetradec-2-enoyl-[acyl-carrier protein] => Myristoyl-ACP (n-C14:0ACP) + NAD+  (cytoplasm)
   Genes: K336_RS0107915

64. 3-oxoacyl-[acyl-carrier-protein] synthase (n-C16:0), EC 2.3.1.41
   H+ + Malonyl-[acyl-carrier protein] + Myristoyl-ACP (n-C14:0ACP) => 3-Oxohexadecanoyl-[acyl-carrier protein] + acyl carrier protein + CO2  (cytoplasm)
   Genes: (K336_RS0100125 and (K336_RS17390 or K336_RS15765 or K336_RS0100115 or K336_RS17395 or K336_RS0109625)) or K336_RS0109435

65. 3-oxoacyl-[acyl-carrier-protein] reductase (n-C16:0), EC 1.1.1.100
   3-Oxohexadecanoyl-[acyl-carrier protein] + H+ + NADPH <=> R-3-hydroxypalmitoyl-[acyl-carrier protein] + NADP+  (cytoplasm)
   Genes: K336_RS0111500 or K336_RS18075 or K336_RS18025 or K336_RS0107905 or K336_RS0102600 or K336_RS0109585 or K336_RS0107910 or K336_RS0109590 or K336_RS0105465

66. 14-methyl-trans-pentadec-2-enoyl-ACPNAD+ oxidoreductase (A-specific), EC 1.3.1.9
   14-methyl-trans-pentadec-2-enoyl-ACP + H+ + NADH => 14-methyl-pentadecanoyl-ACP + NAD+  (cytoplasm)
   Genes: K336_RS0107915

67. enoyl-[acyl-carrier-protein] reductase (NADH) (n-C16:0), EC 1.3.1.9
   H+ + NADH + trans-Hexadec-2-enoyl-[acyl-carrier protein] => NAD+ + Palmitoyl-ACP (n-C16:0ACP)  (cytoplasm)
   Genes: K336_RS0107915

68. 3-oxoacyl-[acyl-carrier-protein] synthase (n-C18:0), EC 2.3.1.41
   H+ + Malonyl-[acyl-carrier protein] + Palmitoyl-ACP (n-C16:0ACP) => 3-Oxooctadecanoyl-[acyl-carrier protein] + acyl carrier protein + CO2  (cytoplasm)
   Genes: (K336_RS0109625 or K336_RS17395 or K336_RS0100115 or K336_RS15765 or K336_RS17390) and K336_RS0100125

69. 3-oxoacyl-[acyl-carrier-protein] reductase (n-C18:0), EC 1.1.1.100
   3-Oxooctadecanoyl-[acyl-carrier protein] + H+ + NADPH <=> (R)-3-Hydroxyoctadecanoyl-[acyl-carrier protein] + NADP+  (cytoplasm)
   Genes: K336_RS0111500 or K336_RS0107905 or K336_RS0102600 or K336_RS18025 or K336_RS18075 or K336_RS0107910 or K336_RS0109585 or K336_RS0105465 or K336_RS0109590

70. enoyl-[acyl-carrier-protein] reductase (NADH) (n-C18:0), EC 1.3.1.9
   H+ + NADH + trans-octadec-2-enoyl-[acyl-carrier protein] => NAD+ + Octadecanoyl-ACP (n-C18:0ACP)  (cytoplasm)
   Genes: K336_RS0107915

71. enoyl-[acyl-carrier-protein] reductase (NADH) (n-C4:0), EC 1.3.1.9
   But-2-enoyl-[acyl-carrier protein] + H+ + NADH => Butyryl-ACP (n-C4:0ACP) + NAD+  (cytoplasm)
   Genes: K336_RS0107915

72. 3-oxoacyl-[acyl-carrier-protein] synthase (n-C6:0), EC 2.3.1.41
   Butyryl-ACP (n-C4:0ACP) + H+ + Malonyl-[acyl-carrier protein] => 3-Oxohexanoyl-[acyl-carrier protein] + acyl carrier protein + CO2  (cytoplasm)
   Genes: (K336_RS0100125 and (K336_RS0100115 or K336_RS0109625 or K336_RS17395 or K336_RS17390 or K336_RS15765)) or K336_RS0109435

73. 3-oxoacyl-[acyl-carrier-protein] reductase (n-C6:0), EC 1.1.1.100
   3-Oxohexanoyl-[acyl-carrier protein] + H+ + NADPH <=> (R)-3-Hydroxyhexanoyl-[acyl-carrier protein] + NADP+  (cytoplasm)
   Genes: K336_RS0111500 or K336_RS18075 or K336_RS0102600 or K336_RS0107905 or K336_RS18025 or K336_RS0109585 or K336_RS0107910 or K336_RS0109590 or K336_RS0105465

74. 4-methyl-trans-pent-2-enoyl-ACPNAD+ oxidoreductase (A-specific), EC 1.3.1.9
   4-methyl-trans-pent-2-enoyl-ACP + H+ + NADH => 4-methyl-pentanoyl-ACP + NAD+  (cytoplasm)
   Genes: K336_RS0107915

75. 4-methyl-pentanoyl-ACPmalonyl-[acyl-carrier-protein] C-acyltransferase (decarboxylating), EC 2.3.1.41
   4-methyl-pentanoyl-ACP + H+ + Malonyl-[acyl-carrier protein] => 6-methyl-3-oxo-heptanoyl-ACP + acyl carrier protein + CO2  (cytoplasm)
   Genes: K336_RS0100125 and (K336_RS15765 or K336_RS17390 or K336_RS0109625 or K336_RS17395 or K336_RS0100115)

76. 6-methyl-3-oxo-heptanoyl-ACPNADP+ oxidoreductase, EC 1.1.1.100
   6-methyl-3-oxo-heptanoyl-ACP + H+ + NADPH <=> 6-methyl-3-hydroxy-heptanoyl-ACP + NADP+  (cytoplasm)
   Genes: K336_RS18075 or K336_RS18025 or K336_RS0102600 or K336_RS0107905 or K336_RS0111500 or K336_RS0109590 or K336_RS0105465 or K336_RS0109585 or K336_RS0107910

77. enoyl-[acyl-carrier-protein] reductase (NADH) (n-C6:0), EC 1.3.1.9
   H+ + NADH + trans-Hex-2-enoyl-[acyl-carrier protein] => Hexanoyl-ACP (n-C6:0ACP) + NAD+  (cytoplasm)
   Genes: K336_RS0107915

78. 3-oxoacyl-[acyl-carrier-protein] synthase (n-C8:0), EC 2.3.1.41
   H+ + Hexanoyl-ACP (n-C6:0ACP) + Malonyl-[acyl-carrier protein] => 3-Oxooctanoyl-[acyl-carrier protein] + acyl carrier protein + CO2  (cytoplasm)
   Genes: (K336_RS0100125 and (K336_RS17395 or K336_RS0109625 or K336_RS0100115 or K336_RS15765 or K336_RS17390)) or K336_RS0109435

79. 3-oxoacyl-[acyl-carrier-protein] reductase (n-C8:0), EC 1.1.1.100
   3-Oxooctanoyl-[acyl-carrier protein] + H+ + NADPH <=> (R)-3-Hydroxyoctanoyl-[acyl-carrier protein] + NADP+  (cytoplasm)
   Genes: K336_RS0111500 or K336_RS18075 or K336_RS18025 or K336_RS0102600 or K336_RS0107905 or K336_RS0109585 or K336_RS0107910 or K336_RS0109590 or K336_RS0105465

80. 6-methyl-trans-hept-2-enoyl-ACPNAD+ oxidoreductase (A-specific), EC 1.3.1.9
   6-methyl-trans-hept-2-enoyl-ACP + H+ + NADH => 6-methyl-heptanoyl-ACP + NAD+  (cytoplasm)
   Genes: K336_RS0107915

81. 6-methyl-heptanoyl-ACPmalonyl-[acyl-carrier-protein] C-acyltransferase (decarboxylating), EC 2.3.1.41
   6-methyl-heptanoyl-ACP + H+ + Malonyl-[acyl-carrier protein] => 8-methyl-3-oxo-nonanoyl-ACP + acyl carrier protein + CO2  (cytoplasm)
   Genes: (K336_RS15765 or K336_RS17390 or K336_RS0109625 or K336_RS17395 or K336_RS0100115) and K336_RS0100125

82. 8-methyl-3-oxo-nonanoyl-ACPNADP+ oxidoreductase, EC 1.1.1.100
   8-methyl-3-oxo-nonanoyl-ACP + H+ + NADPH <=> 8-methyl-3-hydroxy-nonanoyl-ACP + NADP+  (cytoplasm)
   Genes: K336_RS0107905 or K336_RS0102600 or K336_RS18025 or K336_RS18075 or K336_RS0111500 or K336_RS0105465 or K336_RS0109590 or K336_RS0107910 or K336_RS0109585

83. enoyl-[acyl-carrier-protein] reductase (NADH) (n-C8:0), EC 1.3.1.9
   H+ + NADH + trans-Oct-2-enoyl-[acyl-carrier protein] => NAD+ + Octanoyl-ACP (n-C8:0ACP)  (cytoplasm)
   Genes: K336_RS0107915

84. 3-oxoacyl-[acyl-carrier-protein] synthase (n-C10:0), EC 2.3.1.41
   H+ + Malonyl-[acyl-carrier protein] + Octanoyl-ACP (n-C8:0ACP) => 3-Oxodecanoyl-[acyl-carrier protein] + acyl carrier protein + CO2  (cytoplasm)
   Genes: (K336_RS0100125 and (K336_RS0109625 or K336_RS17395 or K336_RS0100115 or K336_RS15765 or K336_RS17390)) or K336_RS0109435

85. 3-oxoacyl-[acyl-carrier-protein] reductase (n-C10:0), EC 1.1.1.100
   3-Oxodecanoyl-[acyl-carrier protein] + H+ + NADPH <=> (R)-3-Hydroxydecanoyl-[acyl-carrier protein] + NADP+  (cytoplasm)
   Genes: K336_RS18075 or K336_RS0107905 or K336_RS0102600 or K336_RS18025 or K336_RS0111500 or K336_RS0109590 or K336_RS0105465 or K336_RS0109585 or K336_RS0107910

86. 8-methyl-trans-non-2-enoyl-ACPNAD+ oxidoreductase (A-specific), EC 1.3.1.9
   8-methyl-trans-non-2-enoyl-ACP + H+ + NADH => 8-methyl-nonanoyl-ACP + NAD+  (cytoplasm)
   Genes: K336_RS0107915

87. 8-methyl-nonanoyl-ACPmalonyl-[acyl-carrier-protein] C-acyltransferase (decarboxylating), EC 2.3.1.41
   8-methyl-nonanoyl-ACP + H+ + Malonyl-[acyl-carrier protein] => 10-methyl-3-oxo-undecanoyl-ACP + acyl carrier protein + CO2  (cytoplasm)
   Genes: K336_RS0100125 and (K336_RS0109625 or K336_RS17395 or K336_RS0100115 or K336_RS15765 or K336_RS17390)

88. 10-methyl-3-oxo-undecanoyl-ACPNADP+ oxidoreductase, EC 1.1.1.100
   10-methyl-3-oxo-undecanoyl-ACP + H+ + NADPH <=> 10-methyl-3-hydroxy-undecanoyl-ACP + NADP+  (cytoplasm)
   Genes: K336_RS0107910 or K336_RS0109585 or K336_RS0105465 or K336_RS0109590 or K336_RS0111500 or K336_RS0107905 or K336_RS0102600 or K336_RS18025 or K336_RS18075

89. 3-hydroxyacyl-CoA dehydratase (3-hydroxyisobutyryl-CoA), EC 4.2.1.17
   2-Methylprop-2-enoyl-CoA + H2O => (S)-3-Hydroxyisobutyryl-CoA  (cytoplasm)
   Genes: K336_RS0109595 or K336_RS0109680

90. 2-Methylprop-2-enoyl-CoA (2-Methylbut-2-enoyl-CoA), EC 4.2.1.17
   2-methylcrotonoyl-CoA(4-) + H2O <=> (2S,3S)-3-hydroxy-2-methylbutanoyl-CoA(4-)  (cytoplasm)
   Genes: K336_RS0109595 or K336_RS0109680

91. 3-hydroxyacyl-CoA dehydrogenase (2-Methylacetoacetyl-CoA), EC 1.1.1.35
   (2S,3S)-3-hydroxy-2-methylbutanoyl-CoA(4-) + NAD+ <=> 2-methylacetoacetyl-CoA(4-) + H+ + NADH  (cytoplasm)
   Genes: unknown gene and K336_RS13950

92. Fatty-Acid- Coenzyme A Ligase (Tetradecanoate), EC 6.2.1.3
   ATP + CoA + tetradecanoate (n-C14:0) => AMP + Diphosphate + Tetradecanoyl-CoA (n-C14:0CoA)  (cytoplasm)
   Genes: K336_RS0111975 or K336_RS0111710 or K336_RS13460 or K336_RS0104535 or K336_RS14720 or K336_RS0106315 or K336_RS17715

93. C160 Fatty Acid Activation, EC 6.2.1.3
   ATP + CoA + Hexadecanoate (n-C16:0) => AMP + Palmitoyl-CoA (n-C16:0CoA) + Diphosphate  (cytoplasm)
   Genes: K336_RS17715 or K336_RS14720 or K336_RS0104535 or K336_RS0106315 or K336_RS0111710 or K336_RS13460 or K336_RS0111975

94. Fatty-Acid- Coenzyme A Ligase (Hexadecenoate)
   ATP + CoA + Hexadecenoate (n-C16:1) <=> AMP + Hexadecenoyl-CoA (n-C16:1CoA) + Diphosphate  (cytoplasm)
   Genes: K336_RS0111975 or K336_RS13460 or K336_RS0111710 or K336_RS0106315 or K336_RS14720 or K336_RS0104535 or K336_RS17715

95. C180 Fatty Acid Activation, EC 6.2.1.3
   ATP + CoA + octadecanoate (n-C18:0) => AMP + Diphosphate + Stearoyl-CoA (n-C18:0CoA)  (cytoplasm)
   Genes: K336_RS0111975 or K336_RS0111710 or K336_RS13460 or K336_RS0104535 or K336_RS14720 or K336_RS0106315 or K336_RS17715

96. C181 Fatty Acid Activation, EC 6.2.1.3
   ATP + CoA + octadecenoate (n-C18:1) => AMP + Octadecenoyl-CoA (n-C18:1CoA) + Diphosphate  (cytoplasm)
   Genes: K336_RS13460 or K336_RS0111710 or K336_RS0111975 or K336_RS17715 or K336_RS0106315 or K336_RS0104535 or K336_RS14720

97. fatty-acid--CoA ligase (ANTEISO15), EC 6.2.1.3
   ATP + CoA + Fatty acid (Anteiso-C15:0) <=> fa4coa,Anteiso-C15:0 CoA Anteisopentadecanoyl-CoA + AMP + Diphosphate  (cytoplasm)
   Genes: K336_RS0111975 or K336_RS13460 or K336_RS0111710 or K336_RS0106315 or K336_RS14720 or K336_RS0104535 or K336_RS17715

98. fatty-acid--CoA ligase (ANTEISO17), EC 6.2.1.3
   ATP + CoA + Fatty acid (Anteiso-C17:0) <=> fa12coa,Anteiso-C17:0 CoA Anteisoheptadecanoyl-CoA + AMP + Diphosphate  (cytoplasm)
   Genes: K336_RS17715 or K336_RS0104535 or K336_RS14720 or K336_RS0106315 or K336_RS0111710 or K336_RS13460 or K336_RS0111975

99. fatty-acid--CoA ligase (ISO14), EC 6.2.1.3
   ATP + CoA + Fatty acid (Iso-C14:0) <=> AMP + fa1coa,Iso-C14:0 CoA Isotetradecanoyl-CoA + Diphosphate  (cytoplasm)
   Genes: K336_RS0111975 or K336_RS13460 or K336_RS0111710 or K336_RS0106315 or K336_RS0104535 or K336_RS14720 or K336_RS17715

100. fatty-acid--CoA ligase (ISO15), EC 6.2.1.3
   ATP + CoA + Fatty acid (Iso-C15:0) <=> AMP + fa3coa,Iso-C15:0 CoA Isopentadecanoyl-CoA + Diphosphate  (cytoplasm)
   Genes: K336_RS17715 or K336_RS14720 or K336_RS0104535 or K336_RS0106315 or K336_RS0111710 or K336_RS13460 or K336_RS0111975

101. fatty-acid--CoA ligase (ISO16), EC 6.2.1.3
   ATP + CoA + Fatty acid (iso-C16:0) <=> AMP + fa6coa,Iso-C16:0 CoA Isohexadecanoyl-CoA + Diphosphate  (cytoplasm)
   Genes: K336_RS0111975 or K336_RS13460 or K336_RS0111710 or K336_RS0106315 or K336_RS14720 or K336_RS0104535 or K336_RS17715

102. fatty-acid--CoA ligase (ISO17), EC 6.2.1.3
   ATP + CoA + Fatty acid (Iso-C17:0) <=> AMP + fa11coa, Iso-C17:0 CoA Isoheptadecanoyl-CoA + Diphosphate  (cytoplasm)
   Genes: K336_RS0111975 or K336_RS13460 or K336_RS0111710 or K336_RS0106315 or K336_RS0104535 or K336_RS14720 or K336_RS17715

103. 3-hydroxyacyl-CoA dehydrogenase (acetoacetyl-CoA), EC 1.1.1.35
   Acetoacetyl-CoA + H+ + NADH <=> (S)-3-hydroxybutanoyl-CoA(4-) + NAD+  (cytoplasm)
   Genes: K336_RS13950 and unknown gene

104. 3-hydroxyacyl-CoA dehydratase (3-hydroxybutanoyl-CoA), EC 4.2.1.17
   (S)-3-hydroxybutanoyl-CoA(4-) <=> crotonoyl-CoA(4-) + H2O  (cytoplasm)
   Genes: K336_RS0109595 or K336_RS0109680

105. 3-hydroxyacyl-CoA dehydrogenase (3-oxohexanoyl-CoA), EC 1.1.1.35
   3-Oxohexanoyl-CoA + H+ + NADH <=> (S)-3-Hydroxyhexanoyl-CoA + NAD+  (cytoplasm)
   Genes: unknown gene and K336_RS13950

106. 3-hydroxyacyl-CoA dehydrogenase (3-oxooctanoyl-CoA), EC 1.1.1.35
   3-Oxooctanoyl-CoA + H+ + NADH <=> (S)-3-Hydroxyoctanoyl-CoA + NAD+  (cytoplasm)
   Genes: K336_RS13950 and unknown gene

107. 3-hydroxyacyl-CoA dehydratase (3-hydroxyoctanoyl-CoA), EC 4.2.1.17
   (S)-3-Hydroxyoctanoyl-CoA <=> H2O + trans-Oct-2-enoyl-CoA  (cytoplasm)
   Genes: K336_RS0109595 or K336_RS0109680

108. 3-hydroxyacyl-CoA dehydrogenase (3-oxodecanoyl-CoA), EC 1.1.1.35
   3-Oxodecanoyl-CoA + H+ + NADH <=> (S)-3-Hydroxydecanoyl-CoA + NAD+  (cytoplasm)
   Genes: K336_RS13950 and unknown gene

109. 3-hydroxyacyl-CoA dehydratase (3-hydroxydecanoyl-CoA), EC 4.2.1.17
   (S)-3-Hydroxydecanoyl-CoA <=> trans-Dec-2-enoyl-CoA + H2O  (cytoplasm)
   Genes: K336_RS0109680 or K336_RS0109595

110. 3-hydroxyacyl-CoA dehydrogenase (3-oxododecanoyl-CoA), EC 1.1.1.35
   3-Oxododecanoyl-CoA + H+ + NADH <=> (S)-3-Hydroxydodecanoyl-CoA + NAD+  (cytoplasm)
   Genes: unknown gene and K336_RS13950

111. 3-hydroxyacyl-CoA dehydratase (3-hydroxydodecanoyl-CoA), EC 4.2.1.17
   (S)-3-Hydroxydodecanoyl-CoA <=> trans-Dodec-2-enoyl-CoA + H2O  (cytoplasm)
   Genes: K336_RS0109595 or K336_RS0109680

112. 3-hydroxyacyl-CoA dehydrogenase (3-oxotetradecanoyl-CoA), EC 1.1.1.35
   3-Oxotetradecanoyl-CoA + H+ + NADH <=> (S)-3-Hydroxytetradecanoyl-CoA + NAD+  (cytoplasm)
   Genes: unknown gene and K336_RS13950

113. 3-hydroxyacyl-CoA dehydratase (3-hydroxytetradecanoyl-CoA), EC 4.2.1.17
   (S)-3-Hydroxytetradecanoyl-CoA <=> H2O + trans-Tetradec-2-enoyl-CoA  (cytoplasm)
   Genes: K336_RS0109595 or K336_RS0109680

114. 3-hydroxyacyl-CoA dehydrogenase (3-oxohexadecanoyl-CoA), EC 1.1.1.35
   3-oxopalmitoyl-CoA(4-) + H+ + NADH <=> (S)-3-Hydroxyhexadecanoyl-CoA + NAD+  (cytoplasm)
   Genes: unknown gene and K336_RS13950

115. 3-hydroxyacyl-CoA dehydratase (3-hydroxyhexadecanoyl-CoA), EC 4.2.1.17
   (S)-3-Hydroxyhexadecanoyl-CoA <=> H2O + trans-Hexadec-2-enoyl-CoA  (cytoplasm)
   Genes: K336_RS0109680 or K336_RS0109595

116. 3-hydroxyadipyl-CoA dehydrogenase (NADH), EC 1.1.1.35
   (3S)-3-Hydroxyadipyl-CoA + NAD+ => H+ + NADH + 3-Oxoadipyl-CoA  (cytoplasm)
   Genes: K336_RS13950 and unknown gene

117. beta-ketoacyl-ACP synthase, EC 2.3.1.41
   Acetyl-ACP + H+ + Malonyl-[acyl-carrier protein] => acyl carrier protein + Acetoacetyl-ACP + CO2  (cytoplasm)
   Genes: (K336_RS0100125 and (K336_RS0109625 or K336_RS17395 or K336_RS0100115 or K336_RS15765 or K336_RS17390)) or K336_RS0109435

118. 3-oxoacyl-[acyl-carrier-protein] reductase (n-C4:0), EC 1.1.1.100
   Acetoacetyl-ACP + H+ + NADPH <=> (3R)-3-Hydroxyacyl-[acyl-carrier protein] + NADP+  (cytoplasm)
   Genes: K336_RS0102600 or K336_RS0107905 or K336_RS18025 or K336_RS18075 or K336_RS0111500 or K336_RS0105465 or K336_RS0109590 or K336_RS0107910 or K336_RS0109585

Genes: K336_RS18075, K336_RS0107905, K336_RS0102600, K336_RS18025, K336_RS0111500, K336_RS0109590, K336_RS0105465, K336_RS0109585, K336_RS0107910, K336_RS0100125, K336_RS0109625, K336_RS17395, K336_RS0100115, K336_RS15765, K336_RS17390, K336_RS0109435, K336_RS0107915, K336_RS0109595, K336_RS0109680, K336_RS0111975, K336_RS0111710, K336_RS13460, K336_RS0104535, K336_RS14720, K336_RS0106315, K336_RS17715, K336_RS13950